# Fatty acid metabolism - Halomonas campaniensis
KEGG pathway hcs01212
Organism: Halomonas campaniensis (Prokaryotes > Bacteria > other Gammaproteobacteria > Halomonas)
Genes are placed on KEGG's reference pathway by orthology. The organism may not use every step.
Class: Pathway map

## Fatty acid biosynthesis, elongation (module M00083, complete in this genome)
1. Acetyl-[acyl-carrier protein] + Malonyl-[acyl-carrier protein] => Acetoacetyl-[acp]. Acetyl-[acyl-carrier protein] + Malonyl-[acyl-carrier protein] <=> Acetoacetyl-[acp] + CO2 + Acyl-carrier protein (R04355, EC 2.3.1.179, 2.3.1.41). Catalysed by 3-oxoacyl-[acyl-carrier-protein] synthase I: FF32_06970; 3-oxoacyl-[acyl-carrier-protein] synthase II: FF32_17250.
2. Acetoacetyl-[acp] => (3R)-3-Hydroxybutanoyl-[acyl-carrier protein]. (3R)-3-Hydroxybutanoyl-[acyl-carrier protein] + NADP+ <=> Acetoacetyl-[acp] + NADPH + H+ (R04533, EC 1.1.1.100). Catalysed by 3-oxoacyl-[acyl-carrier protein] reductase: fabG (FF32_16225), fabG (FF32_17260).
3. (3R)-3-Hydroxybutanoyl-[acyl-carrier protein] => But-2-enoyl-[acyl-carrier protein]. (3R)-3-Hydroxybutanoyl-[acyl-carrier protein] <=> But-2-enoyl-[acyl-carrier protein] + H2O (R04428, EC 4.2.1.59). Catalysed by 3-hydroxyacyl-[acyl-carrier protein] dehydratase / trans-2-decenoyl-[acyl-carrier protein] isomerase: FF32_06975; 3-hydroxyacyl-[acyl-carrier-protein] dehydratase: FF32_08865.
4. But-2-enoyl-[acyl-carrier protein] => Butyryl-[acp]. Butyryl-[acp] + NAD+ <=> But-2-enoyl-[acyl-carrier protein] + NADH + H+ (R04429, EC 1.3.1.9). Catalysed by enoyl-[acyl-carrier protein] reductase I: FF32_16265; enoyl-[acyl-carrier protein] reductase / trans-2-enoyl-CoA reductase (NAD+): FF32_00980. Alternatively: Butyryl-[acp] + NADP+ <=> But-2-enoyl-[acyl-carrier protein] + NADPH + H+ (R04430, EC 1.3.1.10). Catalysed by enoyl-[acyl-carrier protein] reductase I: FF32_16265.
5. Butyryl-[acp] + Malonyl-[acyl-carrier protein] => 3-Oxohexanoyl-[acp]. Butyryl-[acp] + Malonyl-[acyl-carrier protein] <=> 3-Oxohexanoyl-[acp] + CO2 + Acyl-carrier protein (R04952, EC 2.3.1.179, 2.3.1.41). Catalysed by 3-oxoacyl-[acyl-carrier-protein] synthase I: FF32_06970; 3-oxoacyl-[acyl-carrier-protein] synthase II: FF32_17250.
6. 3-Oxohexanoyl-[acp] => (3R)-3-Hydroxyhexanoyl-[acyl-carrier protein]. (3R)-3-Hydroxyhexanoyl-[acyl-carrier protein] + NADP+ <=> 3-Oxohexanoyl-[acp] + NADPH + H+ (R04953, EC 1.1.1.100). Catalysed by 3-oxoacyl-[acyl-carrier protein] reductase: fabG.
7. (3R)-3-Hydroxyhexanoyl-[acyl-carrier protein] => trans-Hex-2-enoyl-[acp]. (3R)-3-Hydroxyhexanoyl-[acyl-carrier protein] <=> trans-Hex-2-enoyl-[acp] + H2O (R04954, EC 4.2.1.59). Catalysed by 3-hydroxyacyl-[acyl-carrier protein] dehydratase / trans-2-decenoyl-[acyl-carrier protein] isomerase: FF32_06975; 3-hydroxyacyl-[acyl-carrier-protein] dehydratase: FF32_08865.
8. trans-Hex-2-enoyl-[acp] => Hexanoyl-[acp]. Hexanoyl-[acp] + NAD+ <=> trans-Hex-2-enoyl-[acp] + NADH + H+ (R04955, EC 1.3.1.9). Catalysed by enoyl-[acyl-carrier protein] reductase I: FF32_16265; enoyl-[acyl-carrier protein] reductase / trans-2-enoyl-CoA reductase (NAD+): FF32_00980. Alternatively: Hexanoyl-[acp] + NADP+ <=> trans-Hex-2-enoyl-[acp] + NADPH + H+ (R04956, EC 1.3.1.10). Catalysed by enoyl-[acyl-carrier protein] reductase I: FF32_16265.
9. Hexanoyl-[acp] + Malonyl-[acyl-carrier protein] => 3-Oxooctanoyl-[acp]. Hexanoyl-[acp] + Malonyl-[acyl-carrier protein] <=> 3-Oxooctanoyl-[acp] + CO2 + Acyl-carrier protein (R04957, EC 2.3.1.179, 2.3.1.41). Catalysed by 3-oxoacyl-[acyl-carrier-protein] synthase I: FF32_06970; 3-oxoacyl-[acyl-carrier-protein] synthase II: FF32_17250.
10. 3-Oxooctanoyl-[acp] => (3R)-3-Hydroxyoctanoyl-[acyl-carrier protein]. (3R)-3-Hydroxyoctanoyl-[acyl-carrier protein] + NADP+ <=> 3-Oxooctanoyl-[acp] + NADPH + H+ (R04536, EC 1.1.1.100). Catalysed by 3-oxoacyl-[acyl-carrier protein] reductase: fabG.
11. (3R)-3-Hydroxyoctanoyl-[acyl-carrier protein] => trans-Oct-2-enoyl-[acp]. (3R)-3-Hydroxyoctanoyl-[acyl-carrier protein] <=> trans-Oct-2-enoyl-[acp] + H2O (R04537, EC 4.2.1.59). Catalysed by 3-hydroxyacyl-[acyl-carrier protein] dehydratase / trans-2-decenoyl-[acyl-carrier protein] isomerase: FF32_06975; 3-hydroxyacyl-[acyl-carrier-protein] dehydratase: FF32_08865.
12. trans-Oct-2-enoyl-[acp] => Octanoyl-[acp]. Octanoyl-[acp] + NAD+ <=> trans-Oct-2-enoyl-[acp] + NADH + H+ (R04958, EC 1.3.1.9). Catalysed by enoyl-[acyl-carrier protein] reductase I: FF32_16265; enoyl-[acyl-carrier protein] reductase / trans-2-enoyl-CoA reductase (NAD+): FF32_00980. Alternatively: Octanoyl-[acp] + NADP+ <=> trans-Oct-2-enoyl-[acp] + NADPH + H+ (R04959, EC 1.3.1.10). Catalysed by enoyl-[acyl-carrier protein] reductase I: FF32_16265.
13. Octanoyl-[acp] + Malonyl-[acyl-carrier protein] => 3-Oxodecanoyl-[acp]. Octanoyl-[acp] + Malonyl-[acyl-carrier protein] <=> 3-Oxodecanoyl-[acp] + CO2 + Acyl-carrier protein (R04960, EC 2.3.1.179, 2.3.1.41). Catalysed by 3-oxoacyl-[acyl-carrier-protein] synthase I: FF32_06970; 3-oxoacyl-[acyl-carrier-protein] synthase II: FF32_17250.
14. 3-Oxodecanoyl-[acp] => (3R)-3-Hydroxydecanoyl-[acyl-carrier protein]. (3R)-3-Hydroxydecanoyl-[acyl-carrier protein] + NADP+ <=> 3-Oxodecanoyl-[acp] + NADPH (R04534, EC 1.1.1.100). Catalysed by 3-oxoacyl-[acyl-carrier protein] reductase: fabG.
15. (3R)-3-Hydroxydecanoyl-[acyl-carrier protein] => trans-Dec-2-enoyl-[acp]. (3R)-3-Hydroxydecanoyl-[acyl-carrier protein] <=> trans-Dec-2-enoyl-[acp] + H2O (R04535, EC 4.2.1.59). Catalysed by 3-hydroxyacyl-[acyl-carrier protein] dehydratase / trans-2-decenoyl-[acyl-carrier protein] isomerase: FF32_06975; 3-hydroxyacyl-[acyl-carrier-protein] dehydratase: FF32_08865.
16. trans-Dec-2-enoyl-[acp] => Decanoyl-[acp]. Decanoyl-[acp] + NAD+ <=> trans-Dec-2-enoyl-[acp] + NADH + H+ (R04961, EC 1.3.1.9). Catalysed by enoyl-[acyl-carrier protein] reductase I: FF32_16265; enoyl-[acyl-carrier protein] reductase / trans-2-enoyl-CoA reductase (NAD+): FF32_00980. Alternatively: Decanoyl-[acp] + NADP+ <=> trans-Dec-2-enoyl-[acp] + NADPH + H+ (R04962, EC 1.3.1.10). Catalysed by enoyl-[acyl-carrier protein] reductase I: FF32_16265.
17. Decanoyl-[acp] + Malonyl-[acyl-carrier protein] => 3-Oxododecanoyl-[acp]. Decanoyl-[acp] + Malonyl-[acyl-carrier protein] <=> 3-Oxododecanoyl-[acp] + CO2 + Acyl-carrier protein (R04963, EC 2.3.1.179, 2.3.1.41). Catalysed by 3-oxoacyl-[acyl-carrier-protein] synthase I: FF32_06970; 3-oxoacyl-[acyl-carrier-protein] synthase II: FF32_17250.
18. 3-Oxododecanoyl-[acp] => (3R)-3-Hydroxydodecanoyl-[acyl-carrier protein]. (3R)-3-Hydroxydodecanoyl-[acyl-carrier protein] + NADP+ <=> 3-Oxododecanoyl-[acp] + NADPH + H+ (R04964, EC 1.1.1.100). Catalysed by 3-oxoacyl-[acyl-carrier protein] reductase: fabG.
19. (3R)-3-Hydroxydodecanoyl-[acyl-carrier protein] => trans-Dodec-2-enoyl-[acp]. (3R)-3-Hydroxydodecanoyl-[acyl-carrier protein] <=> trans-Dodec-2-enoyl-[acp] + H2O (R04965, EC 4.2.1.59). Catalysed by 3-hydroxyacyl-[acyl-carrier protein] dehydratase / trans-2-decenoyl-[acyl-carrier protein] isomerase: FF32_06975; 3-hydroxyacyl-[acyl-carrier-protein] dehydratase: FF32_08865.
20. trans-Dodec-2-enoyl-[acp] => Dodecanoyl-[acyl-carrier protein]. Dodecanoyl-[acyl-carrier protein] + NAD+ <=> trans-Dodec-2-enoyl-[acp] + NADH + H+ (R04724, EC 1.3.1.9). Catalysed by enoyl-[acyl-carrier protein] reductase I: FF32_16265; enoyl-[acyl-carrier protein] reductase / trans-2-enoyl-CoA reductase (NAD+): FF32_00980. Alternatively: Dodecanoyl-[acyl-carrier protein] + NADP+ <=> trans-Dodec-2-enoyl-[acp] + NADPH + H+ (R04725, EC 1.3.1.10). Catalysed by enoyl-[acyl-carrier protein] reductase I: FF32_16265.
21. Dodecanoyl-[acyl-carrier protein] + Malonyl-[acyl-carrier protein] => 3-Oxotetradecanoyl-[acp]. Dodecanoyl-[acyl-carrier protein] + Malonyl-[acyl-carrier protein] <=> 3-Oxotetradecanoyl-[acp] + CO2 + Acyl-carrier protein (R04726, EC 2.3.1.179, 2.3.1.41). Catalysed by 3-oxoacyl-[acyl-carrier-protein] synthase I: FF32_06970; 3-oxoacyl-[acyl-carrier-protein] synthase II: FF32_17250.
22. 3-Oxotetradecanoyl-[acp] => (3R)-3-Hydroxytetradecanoyl-[acyl-carrier protein]. (3R)-3-Hydroxytetradecanoyl-[acyl-carrier protein] + NADP+ <=> 3-Oxotetradecanoyl-[acp] + NADPH + H+ (R04566, EC 1.1.1.100). Catalysed by 3-oxoacyl-[acyl-carrier protein] reductase: fabG.
23. (3R)-3-Hydroxytetradecanoyl-[acyl-carrier protein] => trans-Tetradec-2-enoyl-[acp]. (3R)-3-Hydroxytetradecanoyl-[acyl-carrier protein] <=> trans-Tetradec-2-enoyl-[acp] + H2O (R04568, EC 4.2.1.59). Catalysed by 3-hydroxyacyl-[acyl-carrier protein] dehydratase / trans-2-decenoyl-[acyl-carrier protein] isomerase: FF32_06975; 3-hydroxyacyl-[acyl-carrier-protein] dehydratase: FF32_08865.
24. trans-Tetradec-2-enoyl-[acp] => Tetradecanoyl-[acp]. Tetradecanoyl-[acp] + NAD+ <=> trans-Tetradec-2-enoyl-[acp] + NADH + H+ (R04966, EC 1.3.1.9). Catalysed by enoyl-[acyl-carrier protein] reductase I: FF32_16265; enoyl-[acyl-carrier protein] reductase / trans-2-enoyl-CoA reductase (NAD+): FF32_00980. Alternatively: Tetradecanoyl-[acp] + NADP+ <=> trans-Tetradec-2-enoyl-[acp] + NADPH + H+ (R04967, EC 1.3.1.10). Catalysed by enoyl-[acyl-carrier protein] reductase I: FF32_16265.
25. Tetradecanoyl-[acp] + Malonyl-[acyl-carrier protein] => 3-Oxohexadecanoyl-[acp]. Tetradecanoyl-[acp] + Malonyl-[acyl-carrier protein] <=> 3-Oxohexadecanoyl-[acp] + CO2 + Acyl-carrier protein (R04968, EC 2.3.1.179, 2.3.1.41). Catalysed by 3-oxoacyl-[acyl-carrier-protein] synthase I: FF32_06970; 3-oxoacyl-[acyl-carrier-protein] synthase II: FF32_17250.
26. 3-Oxohexadecanoyl-[acp] => (3R)-3-Hydroxypalmitoyl-[acyl-carrier protein]. (3R)-3-Hydroxypalmitoyl-[acyl-carrier protein] + NADP+ <=> 3-Oxohexadecanoyl-[acp] + NADPH + H+ (R04543, EC 1.1.1.100). Catalysed by 3-oxoacyl-[acyl-carrier protein] reductase: fabG.
27. (3R)-3-Hydroxypalmitoyl-[acyl-carrier protein] => trans-Hexadec-2-enoyl-[acp]. (3R)-3-Hydroxypalmitoyl-[acyl-carrier protein] <=> trans-Hexadec-2-enoyl-[acp] + H2O (R04544, EC 4.2.1.59). Catalysed by 3-hydroxyacyl-[acyl-carrier protein] dehydratase / trans-2-decenoyl-[acyl-carrier protein] isomerase: FF32_06975; 3-hydroxyacyl-[acyl-carrier-protein] dehydratase: FF32_08865.
28. trans-Hexadec-2-enoyl-[acp] => Hexadecanoyl-[acp]. Hexadecanoyl-[acp] + NAD+ <=> trans-Hexadec-2-enoyl-[acp] + NADH + H+ (R04969, EC 1.3.1.9). Catalysed by enoyl-[acyl-carrier protein] reductase I: FF32_16265; enoyl-[acyl-carrier protein] reductase / trans-2-enoyl-CoA reductase (NAD+): FF32_00980. Alternatively: Hexadecanoyl-[acp] + NADP+ <=> trans-Hexadec-2-enoyl-[acp] + NADPH + H+ (R04970, EC 1.3.1.10). Catalysed by enoyl-[acyl-carrier protein] reductase I: FF32_16265.

## beta-Oxidation (module M00087, complete in this genome)
1. Palmitoyl-CoA => trans-Hexadec-2-enoyl-CoA. Palmitoyl-CoA + FAD <=> trans-Hexadec-2-enoyl-CoA + FADH2 (R01279, EC 1.3.8.8, 1.3.99.-). Catalysed by long-chain-acyl-CoA dehydrogenase: FF32_12465; acyl-CoA dehydrogenase: fadE (FF32_16560).
2. trans-Hexadec-2-enoyl-CoA <=> (S)-3-Hydroxyhexadecanoyl-CoA. (S)-3-Hydroxyhexadecanoyl-CoA <=> trans-Hexadec-2-enoyl-CoA + H2O (R04738, EC 4.2.1.17). Catalysed by enoyl-CoA hydratase: FF32_04550; 3-hydroxyacyl-CoA dehydrogenase / enoyl-CoA hydratase / 3-hydroxybutyryl-CoA epimerase / enoyl-CoA isomerase: fadB (FF32_12510).
3. (S)-3-Hydroxyhexadecanoyl-CoA <=> 3-Oxopalmitoyl-CoA. (S)-3-Hydroxyhexadecanoyl-CoA + NAD+ <=> 3-Oxopalmitoyl-CoA + NADH + H+ (R04737, EC 1.1.1.35). Catalysed by 3-hydroxyacyl-CoA dehydrogenase / enoyl-CoA hydratase / 3-hydroxybutyryl-CoA epimerase / enoyl-CoA isomerase: fadB.
4. 3-Oxopalmitoyl-CoA <=> Tetradecanoyl-CoA + Acetyl-CoA. Tetradecanoyl-CoA + Acetyl-CoA <=> CoA + 3-Oxopalmitoyl-CoA (R03991, EC 2.3.1.16). Catalysed by acetyl-CoA acyltransferase: FF32_07595, fadA (FF32_12515).
5. Tetradecanoyl-CoA => trans-Tetradec-2-enoyl-CoA. Tetradecanoyl-CoA + FAD <=> trans-Tetradec-2-enoyl-CoA + FADH2 (R03990, EC 1.3.8.8, 1.3.99.-). Catalysed by long-chain-acyl-CoA dehydrogenase: FF32_12465; acyl-CoA dehydrogenase: fadE.
6. trans-Tetradec-2-enoyl-CoA <=> (S)-3-Hydroxytetradecanoyl-CoA. (S)-3-Hydroxytetradecanoyl-CoA <=> trans-Tetradec-2-enoyl-CoA + H2O (R04740, EC 4.2.1.17). Catalysed by enoyl-CoA hydratase: FF32_04550; 3-hydroxyacyl-CoA dehydrogenase / enoyl-CoA hydratase / 3-hydroxybutyryl-CoA epimerase / enoyl-CoA isomerase: fadB.
7. (S)-3-Hydroxytetradecanoyl-CoA <=> 3-Oxotetradecanoyl-CoA. (S)-3-Hydroxytetradecanoyl-CoA + NAD+ <=> 3-Oxotetradecanoyl-CoA + NADH (R04739, EC 1.1.1.35). Catalysed by 3-hydroxyacyl-CoA dehydrogenase / enoyl-CoA hydratase / 3-hydroxybutyryl-CoA epimerase / enoyl-CoA isomerase: fadB.
8. 3-Oxotetradecanoyl-CoA <=> Lauroyl-CoA + Acetyl-CoA. Lauroyl-CoA + Acetyl-CoA <=> CoA + 3-Oxotetradecanoyl-CoA (R03858, EC 2.3.1.16). Catalysed by acetyl-CoA acyltransferase: FF32_07595, fadA.
9. Lauroyl-CoA => 2-trans-Dodecenoyl-CoA. Lauroyl-CoA + FAD <=> 2-trans-Dodecenoyl-CoA + FADH2 (R03857, EC 1.3.8.8, 1.3.99.-). Catalysed by long-chain-acyl-CoA dehydrogenase: FF32_12465; acyl-CoA dehydrogenase: fadE.
10. 2-trans-Dodecenoyl-CoA <=> (S)-3-Hydroxydodecanoyl-CoA. (S)-3-Hydroxydodecanoyl-CoA <=> 2-trans-Dodecenoyl-CoA + H2O (R04170, EC 4.2.1.17). Catalysed by enoyl-CoA hydratase: FF32_04550; 3-hydroxyacyl-CoA dehydrogenase / enoyl-CoA hydratase / 3-hydroxybutyryl-CoA epimerase / enoyl-CoA isomerase: fadB.
11. (S)-3-Hydroxydodecanoyl-CoA <=> 3-Oxododecanoyl-CoA. (S)-3-Hydroxydodecanoyl-CoA + NAD+ <=> 3-Oxododecanoyl-CoA + NADH + H+ (R04741, EC 1.1.1.35). Catalysed by 3-hydroxyacyl-CoA dehydrogenase / enoyl-CoA hydratase / 3-hydroxybutyryl-CoA epimerase / enoyl-CoA isomerase: fadB.
12. 3-Oxododecanoyl-CoA <=> Decanoyl-CoA + Acetyl-CoA. Decanoyl-CoA + Acetyl-CoA <=> CoA + 3-Oxododecanoyl-CoA (R04742, EC 2.3.1.16). Catalysed by acetyl-CoA acyltransferase: FF32_07595, fadA.
13. Decanoyl-CoA => trans-Dec-2-enoyl-CoA. Decanoyl-CoA + FAD <=> trans-Dec-2-enoyl-CoA + FADH2 (R04754, EC 1.3.8.8, 1.3.99.-). Catalysed by long-chain-acyl-CoA dehydrogenase: FF32_12465; acyl-CoA dehydrogenase: fadE.
14. trans-Dec-2-enoyl-CoA <=> (S)-Hydroxydecanoyl-CoA. (S)-Hydroxydecanoyl-CoA <=> trans-Dec-2-enoyl-CoA + H2O (R04744, EC 4.2.1.17). Catalysed by enoyl-CoA hydratase: FF32_04550; 3-hydroxyacyl-CoA dehydrogenase / enoyl-CoA hydratase / 3-hydroxybutyryl-CoA epimerase / enoyl-CoA isomerase: fadB.
15. (S)-Hydroxydecanoyl-CoA <=> 3-Oxodecanoyl-CoA. Reaction R04743. No gene is listed for this step.
16. 3-Oxodecanoyl-CoA <=> Octanoyl-CoA + Acetyl-CoA. Octanoyl-CoA + Acetyl-CoA <=> CoA + 3-Oxodecanoyl-CoA (R03778, EC 2.3.1.16). Catalysed by acetyl-CoA acyltransferase: FF32_07595, fadA.
17. Octanoyl-CoA => trans-Oct-2-enoyl-CoA. Octanoyl-CoA + FAD <=> trans-Oct-2-enoyl-CoA + FADH2 (R03777, EC 1.3.8.8, 1.3.99.-). Catalysed by long-chain-acyl-CoA dehydrogenase: FF32_12465; acyl-CoA dehydrogenase: fadE.
18. trans-Oct-2-enoyl-CoA <=> (S)-3-Hydroxyoctanoyl-CoA. (S)-3-Hydroxyoctanoyl-CoA <=> trans-Oct-2-enoyl-CoA + H2O (R04746, EC 4.2.1.17). Catalysed by enoyl-CoA hydratase: FF32_04550; 3-hydroxyacyl-CoA dehydrogenase / enoyl-CoA hydratase / 3-hydroxybutyryl-CoA epimerase / enoyl-CoA isomerase: fadB.
19. (S)-3-Hydroxyoctanoyl-CoA <=> 3-Oxooctanoyl-CoA. (S)-3-Hydroxyoctanoyl-CoA + NAD+ <=> 3-Oxooctanoyl-CoA + NADH + H+ (R04745, EC 1.1.1.35). Catalysed by 3-hydroxyacyl-CoA dehydrogenase / enoyl-CoA hydratase / 3-hydroxybutyryl-CoA epimerase / enoyl-CoA isomerase: fadB.
20. 3-Oxooctanoyl-CoA <=> Hexanoyl-CoA + Acetyl-CoA. Hexanoyl-CoA + Acetyl-CoA <=> CoA + 3-Oxooctanoyl-CoA (R04747, EC 2.3.1.16). Catalysed by acetyl-CoA acyltransferase: FF32_07595, fadA.
21. Hexanoyl-CoA => trans-Hex-2-enoyl-CoA. Hexanoyl-CoA + FAD <=> trans-Hex-2-enoyl-CoA + FADH2 (R04751, EC 1.3.8.8, 1.3.99.-). Catalysed by long-chain-acyl-CoA dehydrogenase: FF32_12465; acyl-CoA dehydrogenase: fadE.
22. trans-Hex-2-enoyl-CoA <=> (S)-Hydroxyhexanoyl-CoA. (S)-Hydroxyhexanoyl-CoA <=> trans-Hex-2-enoyl-CoA + H2O (R04749, EC 4.2.1.17). Catalysed by enoyl-CoA hydratase: FF32_04550; 3-hydroxyacyl-CoA dehydrogenase / enoyl-CoA hydratase / 3-hydroxybutyryl-CoA epimerase / enoyl-CoA isomerase: fadB.
23. (S)-Hydroxyhexanoyl-CoA <=> 3-Oxohexanoyl-CoA. (S)-Hydroxyhexanoyl-CoA + NAD+ <=> 3-Oxohexanoyl-CoA + NADH + H+ (R04748, EC 1.1.1.35). Catalysed by 3-hydroxyacyl-CoA dehydrogenase / enoyl-CoA hydratase / 3-hydroxybutyryl-CoA epimerase / enoyl-CoA isomerase: fadB.
24. 3-Oxohexanoyl-CoA <=> Butanoyl-CoA + Acetyl-CoA. Acetyl-CoA + Butanoyl-CoA <=> CoA + 3-Oxohexanoyl-CoA (R01177, EC 2.3.1.16, 2.3.1.9). Catalysed by acetyl-CoA C-acetyltransferase: FF32_08005, FF32_12365, FF32_12470; acetyl-CoA acyltransferase: FF32_07595, fadA.
25. Butanoyl-CoA <=> Crotonoyl-CoA. Butanoyl-CoA + FAD <=> FADH2 + Crotonoyl-CoA (R01175, EC 1.3.99.-). Catalysed by acyl-CoA dehydrogenase: fadE.
26. Crotonoyl-CoA <=> (S)-3-Hydroxybutanoyl-CoA. (S)-3-Hydroxybutanoyl-CoA <=> Crotonoyl-CoA + H2O (R03026, EC 4.2.1.17). Catalysed by enoyl-CoA hydratase: FF32_04550; 3-hydroxyacyl-CoA dehydrogenase / enoyl-CoA hydratase / 3-hydroxybutyryl-CoA epimerase / enoyl-CoA isomerase: fadB.
27. (S)-3-Hydroxybutanoyl-CoA <=> Acetoacetyl-CoA. (S)-3-Hydroxybutanoyl-CoA + NAD+ <=> Acetoacetyl-CoA + NADH + H+ (R01975, EC 1.1.1.35). Catalysed by 3-hydroxyacyl-CoA dehydrogenase / enoyl-CoA hydratase / 3-hydroxybutyryl-CoA epimerase / enoyl-CoA isomerase: fadB.
28. Acetoacetyl-CoA <=> Acetyl-CoA. 2 Acetyl-CoA <=> CoA + Acetoacetyl-CoA (R00238, EC 2.3.1.16, 2.3.1.9). Catalysed by acetyl-CoA C-acetyltransferase: FF32_08005, FF32_12365, FF32_12470; acetyl-CoA acyltransferase: FF32_07595, fadA.

## Fatty acid biosynthesis, initiation (module M00082, complete in this genome)
1. Acetyl-CoA => Malonyl-CoA. ATP + Acetyl-CoA + HCO3- <=> ADP + Orthophosphate + Malonyl-CoA (R00742, EC 6.4.1.2). Catalysed by acetyl-CoA carboxylase, biotin carboxylase subunit: FF32_16160; acetyl-CoA carboxylase carboxyl transferase subunit alpha: FF32_08890; acetyl-CoA carboxylase carboxyl transferase subunit beta: FF32_13995; acetyl-CoA carboxylase biotin carboxyl carrier protein: FF32_16155.
2. Malonyl-CoA => Malonyl-[acyl-carrier protein]. Malonyl-CoA + Acyl-carrier protein <=> CoA + Malonyl-[acyl-carrier protein] (R01626, EC 2.3.1.39). Catalysed by [acyl-carrier-protein] S-malonyltransferase: FF32_17265.
3. From the substrate of step 1: Acetyl-CoA => Acetyl-[acyl-carrier protein]. Reaction R01624. No gene is listed for this step.
4. Acetyl-[acyl-carrier protein] + Malonyl-[acyl-carrier protein] => Acetoacetyl-[acp]. Reaction R04355 (FF32_06970, FF32_17250), as in step 1 of module M00083.
  Alternative to steps 3-4: Acetyl-CoA + Malonyl-[acyl-carrier protein] => Acetoacetyl-[acp]. Acetyl-CoA + Malonyl-[acyl-carrier protein] <=> Acetoacetyl-[acp] + CoA + CO2 (R10707, EC 2.3.1.180). Catalysed by acetoacetyl-[acyl-carrier protein] synthase: FF32_02720.

## Further reactions
  Hexadecanoic acid => Palmitoyl-CoA. ATP + Hexadecanoic acid + CoA <=> AMP + Palmitoyl-CoA + Diphosphate (R01280, EC 6.2.1.3). Catalysed by long-chain-fatty-acid---CoA ligase: FF32_12255.
  Hexadecanoyl-[acp] => 3-Oxostearoyl-[acp]. Hexadecanoyl-[acp] + Malonyl-[acyl-carrier protein] <=> 3-Oxostearoyl-[acp] + Acyl-carrier protein + CO2 (R07762, EC 2.3.1.179, 2.3.1.41). Catalysed by 3-oxoacyl-[acyl-carrier-protein] synthase I: FF32_06970; 3-oxoacyl-[acyl-carrier-protein] synthase II: FF32_17250.
  3-Oxostearoyl-[acp] => (3R)-3-Hydroxyoctadecanoyl-[acyl-carrier protein]. 3-Oxostearoyl-[acp] + NADPH + H+ <=> (3R)-3-Hydroxyoctadecanoyl-[acyl-carrier protein] + NADP+ (R07763, EC 1.1.1.100). Catalysed by 3-oxoacyl-[acyl-carrier protein] reductase: fabG.
  (3R)-3-Hydroxyoctadecanoyl-[acyl-carrier protein] => (2E)-Octadecenoyl-[acp]. (3R)-3-Hydroxyoctadecanoyl-[acyl-carrier protein] <=> (2E)-Octadecenoyl-[acp] + H2O (R07764, EC 2.3.1.-, 4.2.1.-). Catalysed by 3-hydroxyacyl-[acyl-carrier-protein] dehydratase: FF32_08865.
  (2E)-Octadecenoyl-[acp] => Octadecanoyl-[acyl-carrier protein]. (2E)-Octadecenoyl-[acp] + NADH + H+ <=> Octadecanoyl-[acyl-carrier protein] + NAD+ (R07765, EC 1.3.1.9). Catalysed by enoyl-[acyl-carrier protein] reductase I: FF32_16265.

## Modules complete in this genome
  beta-Oxidation, acyl-CoA synthesis (M00086)
  Fatty acid biosynthesis, initiation (M00082)
  Fatty acid biosynthesis, elongation (M00083)
  beta-Oxidation (M00087)

## Related pathways
  Citrate cycle (TCA cycle)
